Organism: Saccharomyces cerevisiae
Category: Metabolite Pathway / Metabolic

Summary
The biosynthesis of cardiolipin (CL) begins in the endoplasmic reticulum. Glycerone phosphate interacts with an NADPH resulting in the release of NADP and glycerol 3-phosphate. Glycerol 3-phosphate reacts with glycerol-3-phosphate O-acyltransferase resulting in the release of 1-acyl-sn-glycerol 3-phosphate (lysophosphatidic acid or LysoPA). The resulting compound reacts with an acyl-CoA via lysophosphatidate acyltransferase, resulting in the release of a phosphatidic acid (PA or 1,2-diacyl-sn-glycerol 3-phosphate). Phosphatidic acid is transported to the mitochondrial outer membrane. Once in, it gets transported into the mitochondrial inner membrane. The phosphatidic acid reacts with cytidine triphosphate through a phosphatidate cytidyltransferase resulting in the release of a CDP-diacylglycerol (CDP-DG). The resulting compound reacts with a glycerol 3-phosphate through a CDP-diacylglycerol-glycerol-3-phosphate 3-phosphatidyltransferase resulting in the release of cytidine monophosphate and phosphatidylglycerophosphate (PGP). PGP reacts with phosphatidylglycerophosphatase GEP4 resulting in the release of phosphatidylglycerol (PG). PG reacts with a CDP-DG through a cardiolipin synthase resulting in the release of CL and cytidine monophosphate. Cardiolipin remodelling begins with the removal of an acyl chain to form 1-monolysocardiolipin (1-MLCL) via the lipase Cld1p. This is followed by the enzyme Taz1p transferring an acyl chain from a phospholipid (e.g. phosphatidylcholine) to reform cardiolipin.

Proteins
Glycerol-3-phosphate O-acyltransferase 2 (GPT2, P36148); Glycerol-3-phosphate O-acyltransferase 1 (SCT1, P32784); acyl-CoA:lyso-phospholipid acyltransferase (ALE1, Q08548); Probable 1-acyl-sn-glycerol-3-phosphate acyltransferase (SLC1, P33333); Lipase 4 (TGL4, P36165); Lysophosphatidic acid:oleoyl-CoA acyltransferase 1 (LOA1, Q06508); Lipase 5 (TGL5, Q12043); CDP-diacylglycerol--glycerol-3-phosphate 3-phosphatidyltransferase (PGS1, P25578); Phosphatidate cytidylyltransferase, mitochondrial (TAM41, P53230); Phosphatidylglycerophosphatase GEP4, mitochondrial (GEP4, P38812); Protein UPS1, mitochondrial (UPS1, Q05776); Mitochondrial distribution and morphology protein 34 (MDM34, P53083); Phosphatidate cytidylyltransferase (CDS1, P38221); Mitochondrial distribution and morphology protein 35 (MDM35, O60200); Maintenance of mitochondrial morphology protein 1 (MMM1, P41800); Mitochondrial distribution and morphology protein 10 (MDM10, P18409); Mitochondrial distribution and morphology protein 12 (MDM12, Q92328); Cardiolipin synthase (CMP-forming) (CRD1, Q07560); lipase Cldp1 (CENPK1137D_3078, N1P9W4); transacylase Taz1p (CENPK1137D_1833, N1NWI7)

Metabolites
(2E)-Hexadecenoyl-CoA; 1-MLCL(0:0/16:0/16:0/16:0); 1-palmitoylglycerol 3-phosphate; 2-MLCL(16:0/16:0/16:0/0:0); CDP-DG(14:1(11Z)/15:1(9Z)); CDP-DG(18:1(11Z)/25:1(9Z)); CL(14:1(11Z)/15:1(9Z)/18:1(11Z)/25:1(9Z)); Coenzyme A; Cytidine monophosphate; Cytidine triphosphate; Glycerol 3-phosphate; Glycerone phosphate; Hydrogen Ion; NADP; NADPH; PA(14:1(11Z)/15:1(9Z)); PG(16:0/16:0); PGP(16:0/16:0); Palmityl-CoA; Phosphate; Pyrophosphate; Water

Steps
1. Hydrogen Ion + Glycerone phosphate + NADPH => NADP + Glycerol 3-phosphate
2. (2E)-Hexadecenoyl-CoA + Glycerol 3-phosphate => Coenzyme A + 1-palmitoylglycerol 3-phosphate; enzyme: Glycerol-3-phosphate O-acyltransferase (GPT2, SCT1)
3. Palmityl-CoA + 1-palmitoylglycerol 3-phosphate => Coenzyme A + PA(14:1(11Z)/15:1(9Z)); enzyme: oleoyl-CoA: lysophosphatidate acyltransferase (LOA1, ALE1, TGL4, SLC1, TGL5)
4. Transport: PA(14:1(11Z)/15:1(9Z)) [Mitochondrial Outer Membrane] => PA(14:1(11Z)/15:1(9Z)) [Inner Membrane]; transporter: Ups1/Mdm35p heterodimer (UPS1, MDM35)
5. Transport: PA(14:1(11Z)/15:1(9Z)) [Endoplasmic Reticulum] => PA(14:1(11Z)/15:1(9Z)) [Mitochondrial Outer Membrane]; transporter: ERMES COMPLEX (MMM1, MDM12, MDM10, MDM34)
6. PA(14:1(11Z)/15:1(9Z)) + Cytidine triphosphate + Hydrogen Ion => CDP-DG(14:1(11Z)/15:1(9Z)) + Pyrophosphate; enzyme: Phosphatidate cytidylyltransferase (CDS1, TAM41); EC 2.7.7.41
7. CDP-DG(14:1(11Z)/15:1(9Z)) + Glycerol 3-phosphate => Cytidine monophosphate + PGP(16:0/16:0) + Hydrogen Ion; enzyme: CDP-diacylglycerol--glycerol-3-phosphate 3-phosphatidyltransferase (PGS1); EC 2.7.8.5
8. Water + PGP(16:0/16:0) => PG(16:0/16:0) + Phosphate; enzyme: Phosphatidylglycerophosphatase GEP4, mitochondrial (GEP4); EC 3.1.3.27
9. PG(16:0/16:0) + CDP-DG(18:1(11Z)/25:1(9Z)) => Cytidine monophosphate + Hydrogen Ion + CL(14:1(11Z)/15:1(9Z)/18:1(11Z)/25:1(9Z)); enzyme: Cardiolipin synthase (CMP-forming) (CRD1); EC 2.7.8.41
10. CL(14:1(11Z)/15:1(9Z)/18:1(11Z)/25:1(9Z)) => CL(14:1(11Z)/15:1(9Z)/18:1(11Z)/25:1(9Z)) (the change is not specified)
11. CL(14:1(11Z)/15:1(9Z)/18:1(11Z)/25:1(9Z)) => 1-MLCL(0:0/16:0/16:0/16:0); enzyme: lipase Cldp1 (CENPK1137D_3078)
12. 1-MLCL(0:0/16:0/16:0/16:0) => 2-MLCL(16:0/16:0/16:0/0:0)
13. 2-MLCL(16:0/16:0/16:0/0:0) => 2-MLCL(16:0/16:0/16:0/0:0) (the change is not specified)
14. 2-MLCL(16:0/16:0/16:0/0:0) => CL(14:1(11Z)/15:1(9Z)/18:1(11Z)/25:1(9Z)); enzyme: transacylase Taz1p (CENPK1137D_1833)

References
PMID 8196651, PMID 7961476, PMID 15210723, PMID 7476212, PMID 8789261, PMID 9169874, PMID 11544256, PMID 8196765, PMID 24374639, PMID 7608137, PMID 1332308, PMID 8972579, PMID 8203164

Pathway: Cardiolipin Biosynthesis CL(14:1(11Z)/15:1(9Z)/18:1(11Z)/25:1(9Z)) (SMP0009097, PW009955)